Biotin metabolism in Ochrobactrum anthropi ATCC 49188
Subsystem of AGORA 1.03 Ochrobactrum anthropi ATCC 49188, a genome-scale metabolic model of Ochrobactrum anthropi ATCC 49188. It holds 7 reactions and 8 genes.

- L-alanine + H+ + Pimeloyl-CoA <=> 8-Amino-7-oxononanoate + CO2 + CoA in the cytosol. 8-amino-7-oxononanoate synthase (EC 2.3.1.47), encoded by g.1468.peg.2911.
- 8-Amino-7-oxononanoate + S-Adenosyl-L-methionine <=> S-Adenosyl-4-methylthio-2-oxobutanoate + 7,8-Diaminononanoate in the cytosol. adenosylmethionine-8-amino-7-oxononanoate transaminase (EC 2.6.1.62), encoded by 439375.7.peg.2962.
- ATP + CO2 + 7,8-Diaminononanoate => ADP + Dethiobiotin + 3 H+ + phosphate in the cytosol. dethiobiotin synthase (EC 6.3.3.3), encoded by 439375.7.peg.2963.
- S-Adenosyl-L-methionine + Dethiobiotin + Sulfur => Biotin + 5-Deoxyadenosine + H+ + L-methionine in the cytosol. Biotin synthase (EC 2.8.1.6), encoded by 439375.7.peg.2965.
- L-alanine + H+ + Pimeloyl-ACP <=> 8-Amino-7-oxononanoate + acyl carrier protein + CO2 in the cytosol. 8-amino-7-oxononanoate synthase (pimeloyl-ACP) (EC 2.3.1.47), encoded by 439375.7.peg.2964.
- Holocarboxylase (biotin covalent bound to Lys residue of apoC) + ATP + Bicarbonate => ADP + Carboxybiotin-carboxyl-carrier protein + H+ + phosphate in the cytosol. biotin-carboxyl-carrier-protein:carbon-dioxide ligase (ADP-forming), encoded by g.1468.peg.1561 and unknown genes and g.1468.peg.1481.
- Biocytin + H2O => Biotin + L-lysinium(1+) in the cytosol. Biotinidase (Biotin) (EC 3.5.1.12), encoded by g.1468.peg.4153.